AGORA2 Escherichia coli p0305293 15: Transport, periplasmatic (part 2 of 6)
Organism: Escherichia coli p0305293 15
1143 reactions.

reaction | equation | compartment | EC | gene rule | PMID
ADOCBLabcpp: Adenosylcobalamin transport via ABC system, periplasmatic | Adenosylcobalamin [periplasm] + ATP [cytosol] + H2O [cytosol] => Adenosylcobalamin [cytosol] + ADP [cytosol] + H+ [cytosol] + phosphate [cytosol] | several | - | - | -
CBLTDepp: Release of B12 by SIMPle Diffusion, periplasmatic | Adenosylcobalamin [cytosol] => Adenosylcobalamin [periplasm] | several | - | - | -
AKGtex: 2-Oxoglutarate diffusion extracellular to periplasm | 2-Oxoglutarate [extracellular space] <=> 2-Oxoglutarate [periplasm] | several | - | - | -
AKGt2rpp: 2-oxoglutarate reversible transport via symport, periplasmatic | 2-Oxoglutarate [periplasm] + H+ [periplasm] <=> 2-Oxoglutarate [cytosol] + H+ [cytosol] | several | - | - | -
ALAASPtex: L-alanyl-L-aspartate diffusion extracellular to periplasm | L-alanyl-L-aspartate [extracellular space] <=> L-alanyl-L-aspartate [periplasm] | several | - | - | -
ALAASPabcpp: L-alanyl-L-aspartate transport via ABC system, periplasmatic | L-alanyl-L-aspartate [periplasm] + ATP [cytosol] + H2O [cytosol] => ADP [cytosol] + L-alanyl-L-aspartate [cytosol] + H+ [cytosol] + phosphate [cytosol] | several | - | - | -
ALAGLNtex: L-alanyl-L-glutamine diffusion extracellular to periplasm | L-alanyl-L-glutamine [extracellular space] <=> L-alanyl-L-glutamine [periplasm] | several | - | - | -
ALAGLNabcpp: L-alanyl-L-glutamine transport via ABC system, periplasmatic | L-alanyl-L-glutamine [periplasm] + ATP [cytosol] + H2O [cytosol] => ADP [cytosol] + L-alanyl-L-glutamine [cytosol] + H+ [cytosol] + phosphate [cytosol] | several | - | - | -
ALAGLUtex: L-alanyl-L-glutamate diffusion extracellular to periplasm | L-alanyl-L-glutamate [extracellular space] <=> L-alanyl-L-glutamate [periplasm] | several | - | - | -
ALAGLUabcpp: L-alanyl-L-glutamate transport via ABC system, periplasmatic | L-alanyl-L-glutamate [periplasm] + ATP [cytosol] + H2O [cytosol] => ADP [cytosol] + L-alanyl-L-glutamate [cytosol] + H+ [cytosol] + phosphate [cytosol] | several | - | - | -
ALAGLYtex: L-alanylglycine diffusion extracellular to periplasm | L-alanylglycine [extracellular space] <=> L-alanylglycine [periplasm] | several | - | - | -
ALAGLYabcpp: L-alanylglycine transport via ABC system, periplasmatic | L-alanylglycine [periplasm] + ATP [cytosol] + H2O [cytosol] => ADP [cytosol] + L-alanylglycine [cytosol] + H+ [cytosol] + phosphate [cytosol] | several | - | - | -
ALAHIStex: L-alanyl-L-histidine diffusion extracellular to periplasm | L-alanyl-L-histidine [extracellular space] <=> L-alanyl-L-histidine [periplasm] | several | - | - | -
ALAHISabcpp: L-alanyl-L-histidine transport via ABC system, periplasmatic | L-alanyl-L-histidine [periplasm] + ATP [cytosol] + H2O [cytosol] => ADP [cytosol] + L-alanyl-L-histidine [cytosol] + H+ [cytosol] + phosphate [cytosol] | several | - | - | -
ALALEUtex: L-alanyl-L-leucine diffusion extracellular to periplasm | L-alanyl-L-leucine [extracellular space] <=> L-alanyl-L-leucine [periplasm] | several | - | - | -
ALALEUabcpp: L-alanyl-L-leucine transport via ABC system, periplasmatic | L-alanyl-L-leucine [periplasm] + ATP [cytosol] + H2O [cytosol] => ADP [cytosol] + L-alanyl-L-leucine [cytosol] + H+ [cytosol] + phosphate [cytosol] | several | - | - | -
ALATHRtex: L-alanyl-L-threonine diffusion extracellular to periplasm | L-alanyl-L-threonine [extracellular space] <=> L-alanyl-L-threonine [periplasm] | several | - | - | -
ALATHRabcpp: L-alanyl-L-threonine transport via ABC system, periplasmatic | L-alanyl-L-threonine [periplasm] + ATP [cytosol] + H2O [cytosol] => ADP [cytosol] + L-alanyl-L-threonine [cytosol] + H+ [cytosol] + phosphate [cytosol] | several | - | - | -
ALA_Dtex: D-alanine diffusion extracellular to periplasm | D-alanine [extracellular space] <=> D-alanine [periplasm] | several | - | - | -
DALAt2rpp: D-Alanine Transport via Proton Symport, periplasmatic | D-alanine [periplasm] + H+ [periplasm] <=> D-alanine [cytosol] + H+ [cytosol] | several | - | - | -
ALA_Ltex: L-alanine diffusion extracellular to periplasm | L-alanine [extracellular space] <=> L-alanine [periplasm] | several | - | - | -
ALAPAT4tepp: Transport of Alanine via Pat4, periplasmatic | L-alanine [periplasm] <=> L-alanine [cytosol] | several | - | - | -
ALAt2pp: L-alanine transport in via proton symport, periplasmatic | L-alanine [periplasm] + H+ [periplasm] => L-alanine [cytosol] + H+ [cytosol] | several | - | - | -
ALLTNtex: Allantoin diffusion extracellular to periplasm | Allantoin [extracellular space] <=> Allantoin [periplasm] | several | - | - | -
ALLTNt2rpp: Allatoin transport in via proton symport, periplasmatic | Allantoin [periplasm] + H+ [periplasm] <=> Allantoin [cytosol] + H+ [cytosol] | several | - | - | -
ALPZ_4OH_GLCtex: 4-Hydroxyalprazolam Glucuronide diffusion extracellular to periplasm | 4-Hydroxyalprazolam Glucuronide [extracellular space] <=> 4-Hydroxyalprazolam Glucuronide [periplasm] | several | - | - | -
ALPZ_4OH_GLCt2pp: Glucuronate transport in via proton symport 4-Hydroxyalprazolam Glucuronide, periplasmatic | 4-Hydroxyalprazolam Glucuronide [periplasm] + H+ [periplasm] => 4-Hydroxyalprazolam Glucuronide [cytosol] + H+ [cytosol] | several | - | - | -
ALPZ_4OHtepp: beta-glucuronidase reaction product export 4-Hydroxyalprazolam, periplasmatic | 4-Hydroxyalprazolam [cytosol] => 4-Hydroxyalprazolam [periplasm] | several | - | - | -
ALPZ_4OHtex: 4-Hydroxyalprazolam diffusion extracellular to periplasm | 4-Hydroxyalprazolam [extracellular space] <=> 4-Hydroxyalprazolam [periplasm] | several | - | - | -
ALPZ_AOH_GLCtex: Alpha-Hydroxyalprazolam Glucuronide diffusion extracellular to periplasm | Alpha-Hydroxyalprazolam Glucuronide [extracellular space] <=> Alpha-Hydroxyalprazolam Glucuronide [periplasm] | several | - | - | -
ALPZ_AOH_GLCt2pp: Glucuronate transport in via proton symport Alpha-Hydroxyalprazolam Glucuronide, periplasmatic | Alpha-Hydroxyalprazolam Glucuronide [periplasm] + H+ [periplasm] => Alpha-Hydroxyalprazolam Glucuronide [cytosol] + H+ [cytosol] | several | - | - | -
ALPZ_AOHtepp: beta-glucuronidase reaction product export Alpha-Hydroxyalprazolam, periplasmatic | Alpha-Hydroxyalprazolam [cytosol] => Alpha-Hydroxyalprazolam [periplasm] | several | - | - | -
ALPZ_AOHtex: Alpha-Hydroxyalprazolam diffusion extracellular to periplasm | Alpha-Hydroxyalprazolam [extracellular space] <=> Alpha-Hydroxyalprazolam [periplasm] | several | - | - | -
AM14_GLCtex: Desmethylalfentanil Glucuronide (AM14 Glucuronide) diffusion extracellular to periplasm | Desmethylalfentanil Glucuronide (AM14 Glucuronide) [extracellular space] <=> Desmethylalfentanil Glucuronide (AM14 Glucuronide) [periplasm] | several | - | - | -
AM14_GLCt2pp: Glucuronate transport in via proton symport Desmethylalfentanil Glucuronide (AM14 Glucuronide), periplasmatic | Desmethylalfentanil Glucuronide (AM14 Glucuronide) [periplasm] + H+ [periplasm] => Desmethylalfentanil Glucuronide (AM14 Glucuronide) [cytosol] + H+ [cytosol] | several | - | - | -
AM14tepp: beta-glucuronidase reaction product export Desmethylalfentanil (AM14), periplasmatic | Desmethylalfentanil (AM14) [cytosol] => Desmethylalfentanil (AM14) [periplasm] | several | - | - | -
AM14tex: Desmethylalfentanil (AM14) diffusion extracellular to periplasm | Desmethylalfentanil (AM14) [extracellular space] <=> Desmethylalfentanil (AM14) [periplasm] | several | - | - | -
AM1CCStepp: beta-glucuronidase reaction product export AM1c (cyclosporine), periplasmatic | AM1c (cyclosporine) [cytosol] => AM1c (cyclosporine) [periplasm] | several | - | - | -
AM1CCStex: AM1c (cyclosporine) diffusion extracellular to periplasm | AM1c (cyclosporine) [extracellular space] <=> AM1c (cyclosporine) [periplasm] | several | - | - | -
AM1CGLCtex: AM1c-glucuronide (cyclosporine) diffusion extracellular to periplasm | AM1c-glucuronide (cyclosporine) [extracellular space] <=> AM1c-glucuronide (cyclosporine) [periplasm] | several | - | - | -
AM1CGLCt2pp: Glucuronate transport in via proton symport AM1c-glucuronide (cyclosporine), periplasmatic | AM1c-glucuronide (cyclosporine) [periplasm] + H+ [periplasm] => AM1c-glucuronide (cyclosporine) [cytosol] + H+ [cytosol] | several | - | - | -
AM5_GLCtex: N-(4-Hydroxyphenyl)Propanamide Glucuronide (AM5 Glucuronide) diffusion extracellular to periplasm | N-(4-Hydroxyphenyl)Propanamide Glucuronide (AM5 Glucuronide) [extracellular space] <=> N-(4-Hydroxyphenyl)Propanamide Glucuronide (AM5 Glucuronide) [periplasm] | several | - | - | -
AM5_GLCt2pp: Glucuronate transport in via proton symport N-(4-Hydroxyphenyl)Propanamide Glucuronide (AM5 Glucuronide), periplasmatic | N-(4-Hydroxyphenyl)Propanamide Glucuronide (AM5 Glucuronide) [periplasm] + H+ [periplasm] => N-(4-Hydroxyphenyl)Propanamide Glucuronide (AM5 Glucuronide) [cytosol] + H+ [cytosol] | several | - | - | -
AM5tepp: beta-glucuronidase reaction product export N-(4-Hydroxyphenyl)Propanamide (AM5), periplasmatic | N-(4-Hydroxyphenyl)Propanamide (AM5) [cytosol] => N-(4-Hydroxyphenyl)Propanamide (AM5) [periplasm] | several | - | - | -
AM5tex: N-(4-Hydroxyphenyl)Propanamide (AM5) diffusion extracellular to periplasm | N-(4-Hydroxyphenyl)Propanamide (AM5) [extracellular space] <=> N-(4-Hydroxyphenyl)Propanamide (AM5) [periplasm] | several | - | - | -
AM6_GLCtex: Desmethylnoralfentanil Glucuronide (AM6 Glucuronide) diffusion extracellular to periplasm | Desmethylnoralfentanil Glucuronide (AM6 Glucuronide) [extracellular space] <=> Desmethylnoralfentanil Glucuronide (AM6 Glucuronide) [periplasm] | several | - | - | -
AM6_GLCt2pp: Glucuronate transport in via proton symport Desmethylnoralfentanil Glucuronide (AM6 Glucuronide), periplasmatic | Desmethylnoralfentanil Glucuronide (AM6 Glucuronide) [periplasm] + H+ [periplasm] => Desmethylnoralfentanil Glucuronide (AM6 Glucuronide) [cytosol] + H+ [cytosol] | several | - | - | -
AM6tepp: beta-glucuronidase reaction product export Desmethylnoralfentanil (AM6), periplasmatic | Desmethylnoralfentanil (AM6) [cytosol] => Desmethylnoralfentanil (AM6) [periplasm] | several | - | - | -
AM6tex: Desmethylnoralfentanil (AM6) diffusion extracellular to periplasm | Desmethylnoralfentanil (AM6) [extracellular space] <=> Desmethylnoralfentanil (AM6) [periplasm] | several | - | - | -
AMIO_C_GLCtex: Carboxylamiodarone Glucuronide (M19) diffusion extracellular to periplasm | Carboxylamiodarone Glucuronide (M19) [extracellular space] <=> Carboxylamiodarone Glucuronide (M19) [periplasm] | several | - | - | -
AMIO_C_GLCt2pp: Glucuronate transport in via proton symport Carboxylamiodarone Glucuronide (M19), periplasmatic | Carboxylamiodarone Glucuronide (M19) [periplasm] + H+ [periplasm] => Carboxylamiodarone Glucuronide (M19) [cytosol] + H+ [cytosol] | several | - | - | -
AMIO_Ctepp: beta-glucuronidase reaction product export Carboxylamiodarone (M12), periplasmatic | Carboxylamiodarone (M12) [cytosol] => Carboxylamiodarone (M12) [periplasm] | several | - | - | -
AMIO_Ctex: Carboxylamiodarone (M12) diffusion extracellular to periplasm | Carboxylamiodarone (M12) [extracellular space] <=> Carboxylamiodarone (M12) [periplasm] | several | - | - | -
AMIO_GLCtex: Amiodarone Glucuronide (M16) diffusion extracellular to periplasm | Amiodarone Glucuronide (M16) [extracellular space] <=> Amiodarone Glucuronide (M16) [periplasm] | several | - | - | -
AMIO_GLCt2pp: Glucuronate transport in via proton symport Amiodarone Glucuronide (M16), periplasmatic | Amiodarone Glucuronide (M16) [periplasm] + H+ [periplasm] => Amiodarone Glucuronide (M16) [cytosol] + H+ [cytosol] | several | - | - | -
AMIOtepp: beta-glucuronidase reaction product export Amiodarone, periplasmatic | Amiodarone [cytosol] => Amiodarone [periplasm] | several | - | - | -
AMIOtex: Amiodarone diffusion extracellular to periplasm | Amiodarone [extracellular space] <=> Amiodarone [periplasm] | several | - | - | -
AMNTD_M6_GLCtex: Amantadine M6 Glucuronide diffusion extracellular to periplasm | Amantadine M6 Glucuronide [extracellular space] <=> Amantadine M6 Glucuronide [periplasm] | several | - | - | -
AMNTD_M6_GLCt2pp: Glucuronate transport in via proton symport Amantadine M6 Glucuronide, periplasmatic | Amantadine M6 Glucuronide [periplasm] + H+ [periplasm] => Amantadine M6 Glucuronide [cytosol] + H+ [cytosol] | several | - | - | -
AMNTD_M6tepp: beta-glucuronidase reaction product export Oxidation Product Of M3 M6, periplasmatic | Oxidation Product Of M3 M6 [cytosol] => Oxidation Product Of M3 M6 [periplasm] | several | - | - | -
AMNTD_M6tex: Oxidation Product Of M3 M6 diffusion extracellular to periplasm | Oxidation Product Of M3 M6 [extracellular space] <=> Oxidation Product Of M3 M6 [periplasm] | several | - | - | -
AMN_B_GLY_GLCtex: 4-Aminobenzoylglycine Glucuronide diffusion extracellular to periplasm | 4-Aminobenzoylglycine Glucuronide [extracellular space] <=> 4-Aminobenzoylglycine Glucuronide [periplasm] | several | - | - | -
AMN_B_GLY_GLCt2pp: Glucuronate transport in via proton symport 4-Aminobenzoylglycine Glucuronide, periplasmatic | 4-Aminobenzoylglycine Glucuronide [periplasm] + H+ [periplasm] => 4-Aminobenzoylglycine Glucuronide [cytosol] + H+ [cytosol] | several | - | - | -
AMN_B_GLYtepp: beta-glucuronidase reaction product export 4-Aminobenzoylglycine, periplasmatic | 4-Aminobenzoylglycine [cytosol] => 4-Aminobenzoylglycine [periplasm] | several | - | - | -
AMN_B_GLYtex: 4-Aminobenzoylglycine diffusion extracellular to periplasm | 4-Aminobenzoylglycine [extracellular space] <=> 4-Aminobenzoylglycine [periplasm] | several | - | - | -
ANZPtex: 7-Amino Nitrozepam diffusion extracellular to periplasm | 7-Amino Nitrozepam [extracellular space] <=> 7-Amino Nitrozepam [periplasm] | several | - | - | -
ARAB_Ltex: L-arabinose diffusion extracellular to periplasm | L-arabinose [extracellular space] <=> L-arabinose [periplasm] | several | - | - | -
ARBabcpp: L-arabinose transport via ABC system, periplasmatic | L-arabinose [periplasm] + ATP [cytosol] + H2O [cytosol] => ADP [cytosol] + L-arabinose [cytosol] + H+ [cytosol] + phosphate [cytosol] | several | 3.6.3.17 | - | -
ARBTtex: Arbutin diffusion extracellular to periplasm | Arbutin [extracellular space] <=> Arbutin [periplasm] | several | - | - | -
ARBTptspp: arbutin transport via PEP:Pyr PTS, periplasmatic | Arbutin [periplasm] + Phosphoenolpyruvate [cytosol] => Arbutin 6-phosphate [cytosol] + Pyruvate [cytosol] | several | - | - | -
ARG_Ltex: L-arginine diffusion extracellular to periplasm | L-arginine [extracellular space] <=> L-arginine [periplasm] | several | - | - | -
r1667pp: Y+Lat2 Utilized Transport, periplasmatic | L-arginine [periplasm] + Ornithine [cytosol] <=> L-arginine [cytosol] + Ornithine [periplasm] | several | - | - | -
ORNabcpp: ornithine transport via ABC system, periplasmatic | ATP [cytosol] + H2O [cytosol] + Ornithine [periplasm] => ADP [cytosol] + H+ [cytosol] + Ornithine [cytosol] + phosphate [cytosol] | several | 3.6.3.21 | - | -
PTRCORNt7pp: putrescine/ornithine antiporter, periplasmatic | Ornithine [cytosol] + Putrescine [periplasm] <=> Ornithine [periplasm] + Putrescine [cytosol] | several | - | - | -
ORNtex: Ornithine diffusion extracellular to periplasm | Ornithine [extracellular space] <=> Ornithine [periplasm] | several | - | - | -
PTRCtex2pp: putrescine excretion (cytosol to extracellular), periplasmatic | Putrescine [cytosol] => Putrescine [periplasm] | several | - | - | -
PTRCabcpp: Putrescine-ABC transport, periplasmatic | ATP [cytosol] + H2O [cytosol] + Putrescine [periplasm] => ADP [cytosol] + H+ [cytosol] + phosphate [cytosol] + Putrescine [cytosol] | several | 3.6.3.31 | - | -
PTRCt2pp: putrescine transport in via proton symport, periplasmatic | H+ [periplasm] + Putrescine [periplasm] => H+ [cytosol] + Putrescine [cytosol] | several | - | - | -
PTRCtex: Putrescine diffusion extracellular to periplasm | Putrescine [extracellular space] <=> Putrescine [periplasm] | several | - | - | -
ASN_Ltex: L-asparagine diffusion extracellular to periplasm | L-asparagine [extracellular space] <=> L-asparagine [periplasm] | several | - | - | -
ASNt2rpp: L-asparagine reversible transport via proton symport, periplasmatic | L-asparagine [periplasm] + H+ [periplasm] <=> L-asparagine [cytosol] + H+ [cytosol] | several | - | - | -
ASO3tex: arsenite diffusion extracellular to periplasm | arsenite [extracellular space] <=> arsenite [periplasm] | several | - | - | -
ASO3tpp: arsenite transport via diffusion, periplasmatic | arsenite [periplasm] <=> arsenite [cytosol] | several | - | - | -
ASO4tex: arsenate diffusion extracellular to periplasm | arsenate [extracellular space] <=> arsenate [periplasm] | several | - | - | -
ASO4tpp: Arsenate transport via permease, periplasmatic | arsenate [periplasm] <=> arsenate [cytosol] | several | - | - | -
ASP_Ltex: L-aspartate diffusion extracellular to periplasm | L-aspartate [extracellular space] <=> L-aspartate [periplasm] | several | - | - | -
ASPabcpp: L-aspartate transport via ABC system, periplasmatic | L-aspartate [periplasm] + ATP [cytosol] + H2O [cytosol] => ADP [cytosol] + L-aspartate [cytosol] + H+ [cytosol] + phosphate [cytosol] | several | 3.6.3.21 | - | -
ASPt2_2ipp: Aspartate transport via proton symport (2 H) irreversible, periplasmatic | L-aspartate [periplasm] + 2 H+ [periplasm] => L-aspartate [cytosol] + 2 H+ [cytosol] | several | - | - | -
ASPt2_3pp: L-asparate transport via proton symport (3 H), periplasmatic | L-aspartate [periplasm] + 3 H+ [periplasm] => L-aspartate [cytosol] + 3 H+ [cytosol] | several | - | - | -
ATVACIDtepp: beta-glucuronidase reaction product export atorvastatin-acid, periplasmatic | atorvastatin-acid [cytosol] => atorvastatin-acid [periplasm] | several | - | - | -
ATVACIDtex: atorvastatin-acid diffusion extracellular to periplasm | atorvastatin-acid [extracellular space] <=> atorvastatin-acid [periplasm] | several | - | - | -
ATVACYLGLUCtex: atorvastatin-acyl-glucuronide / G2 diffusion extracellular to periplasm | atorvastatin-acyl-glucuronide / G2 [extracellular space] <=> atorvastatin-acyl-glucuronide / G2 [periplasm] | several | - | - | -
ATVACYLGLUCt2pp: Glucuronate transport in via proton symport atorvastatin-acyl-glucuronide / G2, periplasmatic | atorvastatin-acyl-glucuronide / G2 [periplasm] + H+ [periplasm] => atorvastatin-acyl-glucuronide / G2 [cytosol] + H+ [cytosol] | several | - | - | -
ATVETHGLUCtex: atorvastatin-ether-glucuronide -G1 diffusion extracellular to periplasm | atorvastatin-ether-glucuronide -G1 [extracellular space] <=> atorvastatin-ether-glucuronide -G1 [periplasm] | several | - | - | -
ATVETHGLUCt2pp: Glucuronate transport in via proton symport atorvastatin-ether-glucuronide -G1, periplasmatic | atorvastatin-ether-glucuronide -G1 [periplasm] + H+ [periplasm] => atorvastatin-ether-glucuronide -G1 [cytosol] + H+ [cytosol] | several | - | - | -
ATVLACGLUCtex: atorvastatin-lactone-ether-glucuronide / G3 diffusion extracellular to periplasm | atorvastatin-lactone-ether-glucuronide / G3 [extracellular space] <=> atorvastatin-lactone-ether-glucuronide / G3 [periplasm] | several | - | - | -
ATVLACGLUCt2pp: Glucuronate transport in via proton symport atorvastatin-lactone-ether-glucuronide / G3, periplasmatic | atorvastatin-lactone-ether-glucuronide / G3 [periplasm] + H+ [periplasm] => atorvastatin-lactone-ether-glucuronide / G3 [cytosol] + H+ [cytosol] | several | - | - | -
ATVLACtepp: beta-glucuronidase reaction product export atorvastatin-lactone, periplasmatic | atorvastatin-lactone [cytosol] => atorvastatin-lactone [periplasm] | several | - | - | -
ATVLACtex: atorvastatin-lactone diffusion extracellular to periplasm | atorvastatin-lactone [extracellular space] <=> atorvastatin-lactone [periplasm] | several | - | - | -
BHPM_GLCtex: Bis-(P-Hydroxy-Phenyl)-Pyridyl-2-Methane Glucuronide diffusion extracellular to periplasm | Bis-(P-Hydroxy-Phenyl)-Pyridyl-2-Methane Glucuronide [extracellular space] <=> Bis-(P-Hydroxy-Phenyl)-Pyridyl-2-Methane Glucuronide [periplasm] | several | - | - | -
BHPM_GLCt2pp: Glucuronate transport in via proton symport Bis-(P-Hydroxy-Phenyl)-Pyridyl-2-Methane Glucuronide, periplasmatic | Bis-(P-Hydroxy-Phenyl)-Pyridyl-2-Methane Glucuronide [periplasm] + H+ [periplasm] => Bis-(P-Hydroxy-Phenyl)-Pyridyl-2-Methane Glucuronide [cytosol] + H+ [cytosol] | several | - | - | -
BHPMtepp: beta-glucuronidase reaction product export (Bis-(P-Hydroxyphenyl)-Pyridyl-2-Methane, periplasmatic | (Bis-(P-Hydroxyphenyl)-Pyridyl-2-Methane [cytosol] => (Bis-(P-Hydroxyphenyl)-Pyridyl-2-Methane [periplasm] | several | - | - | -
BHPMtex: (Bis-(P-Hydroxyphenyl)-Pyridyl-2-Methane diffusion extracellular to periplasm | (Bis-(P-Hydroxyphenyl)-Pyridyl-2-Methane [extracellular space] <=> (Bis-(P-Hydroxyphenyl)-Pyridyl-2-Methane [periplasm] | several | - | - | -
BILR_355tepp: beta-glucuronidase reaction product export BILR 355, periplasmatic | BILR 355 [cytosol] => BILR 355 [periplasm] | several | - | - | -
BILR_355tex: BILR 355 diffusion extracellular to periplasm | BILR 355 [extracellular space] <=> BILR 355 [periplasm] | several | - | - | -
BILR_M10tex: BILR M10 diffusion extracellular to periplasm | BILR M10 [extracellular space] <=> BILR M10 [periplasm] | several | - | - | -
BILR_M10t2pp: Glucuronate transport in via proton symport BILR M10, periplasmatic | BILR M10 [periplasm] + H+ [periplasm] => BILR M10 [cytosol] + H+ [cytosol] | several | - | - | -
BILR_M12tex: BILR M12 diffusion extracellular to periplasm | BILR M12 [extracellular space] <=> BILR M12 [periplasm] | several | - | - | -
BILR_M12t2pp: Glucuronate transport in via proton symport BILR M12, periplasmatic | BILR M12 [periplasm] + H+ [periplasm] => BILR M12 [cytosol] + H+ [cytosol] | several | - | - | -
BILR_M14tepp: beta-glucuronidase reaction product export BILR M14, periplasmatic | BILR M14 [cytosol] => BILR M14 [periplasm] | several | - | - | -
BILR_M14tex: BILR M14 diffusion extracellular to periplasm | BILR M14 [extracellular space] <=> BILR M14 [periplasm] | several | - | - | -
BILR_M15tex: BILR M15 diffusion extracellular to periplasm | BILR M15 [extracellular space] <=> BILR M15 [periplasm] | several | - | - | -
BILR_M15t2pp: Glucuronate transport in via proton symport BILR M15, periplasmatic | BILR M15 [periplasm] + H+ [periplasm] => BILR M15 [cytosol] + H+ [cytosol] | several | - | - | -
BILR_M16tex: BILR M16 diffusion extracellular to periplasm | BILR M16 [extracellular space] <=> BILR M16 [periplasm] | several | - | - | -
BILR_M16t2pp: Glucuronate transport in via proton symport BILR M16, periplasmatic | BILR M16 [periplasm] + H+ [periplasm] => BILR M16 [cytosol] + H+ [cytosol] | several | - | - | -
BILR_M7tepp: beta-glucuronidase reaction product export BILR M7, periplasmatic | BILR M7 [cytosol] => BILR M7 [periplasm] | several | - | - | -
BILR_M7tex: BILR M7 diffusion extracellular to periplasm | BILR M7 [extracellular space] <=> BILR M7 [periplasm] | several | - | - | -
BSN_GLCtex: Bosentan Glucuronide diffusion extracellular to periplasm | Bosentan Glucuronide [extracellular space] <=> Bosentan Glucuronide [periplasm] | several | - | - | -
BSN_GLCt2pp: Glucuronate transport in via proton symport Bosentan Glucuronide, periplasmatic | Bosentan Glucuronide [periplasm] + H+ [periplasm] => Bosentan Glucuronide [cytosol] + H+ [cytosol] | several | - | - | -
BSNtepp: beta-glucuronidase reaction product export Bosentan, periplasmatic | Bosentan [cytosol] => Bosentan [periplasm] | several | - | - | -
BSNtex: Bosentan diffusion extracellular to periplasm | Bosentan [extracellular space] <=> Bosentan [periplasm] | several | - | - | -
BTNtex: Biotin diffusion extracellular to periplasm | Biotin [extracellular space] <=> Biotin [periplasm] | several | - | - | -
BTNT5rpp: Biotin uptake via permease (reversible), periplasmatic | Biotin [periplasm] <=> Biotin [cytosol] | several | - | - | -
BUTSO3tex: butanesulfonate diffusion extracellular to periplasm | butanesulfonate [extracellular space] <=> butanesulfonate [periplasm] | several | - | - | -
BUTSO3abcpp: butanesulfonate transport via ABC system, periplasmatic | ATP [cytosol] + butanesulfonate [periplasm] + H2O [cytosol] => ADP [cytosol] + butanesulfonate [cytosol] + H+ [cytosol] + phosphate [cytosol] | several | - | - | -
BZAMt2rpp: Benzamide transport via proton symport, periplasm | Benzamide [periplasm] + H+ [periplasm] <=> Benzamide [cytosol] + H+ [cytosol] | several | - | - | -
BZ_GLCtex: Benzoic Acid Glucuronide diffusion extracellular to periplasm | Benzoic Acid Glucuronide [extracellular space] <=> Benzoic Acid Glucuronide [periplasm] | several | - | - | -
BZ_GLCt2pp: Glucuronate transport in via proton symport Benzoic Acid Glucuronide, periplasmatic | Benzoic Acid Glucuronide [periplasm] + H+ [periplasm] => Benzoic Acid Glucuronide [cytosol] + H+ [cytosol] | several | - | - | -
BZtepp: beta-glucuronidase reaction product export Benzoate, periplasmatic | benzoate [cytosol] => benzoate [periplasm] | several | - | - | -
BZtex: benzoate diffusion extracellular to periplasm | benzoate [extracellular space] <=> benzoate [periplasm] | several | - | - | -
C02528tex: chenodeoxycholate diffusion extracellular to periplasm | chenodeoxycholate [extracellular space] <=> chenodeoxycholate [periplasm] | several | - | - | -
BIACt2pp: Bile acid transport, chenodeoxycholate, periplasmatic | chenodeoxycholate [periplasm] + H+ [periplasm] <=> chenodeoxycholate [cytosol] + H+ [cytosol] | several | - | - | -
CA2tex: calcium(2+) diffusion extracellular to periplasm | calcium(2+) [extracellular space] <=> calcium(2+) [periplasm] | several | 3.6.3.8 | - | -
CAt4ipp: Calcium transport via proton antiport, irreversible, periplasmatic | calcium(2+) [periplasm] + H+ [cytosol] => calcium(2+) [cytosol] + H+ [periplasm] | several | - | - | -
CARIBUPGLU_Stex: S-carboxy ibuprofen glucuronide diffusion extracellular to periplasm | S-carboxy ibuprofen glucuronide [extracellular space] <=> S-carboxy ibuprofen glucuronide [periplasm] | several | - | - | -
CARIBUPGLU_St2pp: Glucuronate transport in via proton symport (in),S-carboxy ibuprofen glucuronide, periplasmatic | S-carboxy ibuprofen glucuronide [periplasm] + H+ [periplasm] => S-carboxy ibuprofen glucuronide [cytosol] + H+ [cytosol] | several | - | - | -
CARIBUP_Stepp: beta-glucuronidase reaction product export,S-carboxy ibuprofen, periplasmatic | S-carboxy ibuprofen [cytosol] => S-carboxy ibuprofen [periplasm] | several | - | - | -
CARIBUP_Stex: S-carboxy ibuprofen diffusion extracellular to periplasm | S-carboxy ibuprofen [extracellular space] <=> S-carboxy ibuprofen [periplasm] | several | - | - | -
CBL1tex: Cob(I)alamin diffusion extracellular to periplasm | Cob(I)alamin [extracellular space] <=> Cob(I)alamin [periplasm] | several | - | - | -
CBL1abcpp: Cob(1)alamin transport via ABC system, periplasmatic | ATP [cytosol] + Cob(I)alamin [periplasm] + H2O [cytosol] => ADP [cytosol] + Cob(I)alamin [cytosol] + H+ [cytosol] + phosphate [cytosol] | several | 3.6.3.33 | - | -
CBl1tepp: Cobalamin secretion, periplasmatic | Cob(I)alamin [cytosol] => Cob(I)alamin [periplasm] | several | - | - | -
CBL2tex: Cob(II)alamin diffusion extracellular to periplasm | Cob(II)alamin [extracellular space] <=> Cob(II)alamin [periplasm] | several | - | - | -
CBL2abcpp: Cob(II)alamin transport via ABC system, periplasmatic | ATP [cytosol] + Cob(II)alamin [periplasm] + H2O [cytosol] => ADP [cytosol] + Cob(II)alamin [cytosol] + H+ [cytosol] + phosphate [cytosol] | several | - | - | -
CBZ_GLCtex: Carbamazepine Glucuronide diffusion extracellular to periplasm | Carbamazepine Glucuronide [extracellular space] <=> Carbamazepine Glucuronide [periplasm] | several | - | - | -
CBZ_GLCt2pp: Glucuronate transport in via proton symport Carbamazepine Glucuronide, periplasmatic | Carbamazepine Glucuronide [periplasm] + H+ [periplasm] => Carbamazepine Glucuronide [cytosol] + H+ [cytosol] | several | - | - | -
CBZtepp: beta-glucuronidase reaction product export Carbamazepine, periplasmatic | Carbamazepine [cytosol] => Carbamazepine [periplasm] | several | - | - | -
CBZtex: Carbamazepine diffusion extracellular to periplasm | Carbamazepine [extracellular space] <=> Carbamazepine [periplasm] | several | - | - | -
CD2abc1pp: cadmium transport out via ABC system, periplasmatic | ATP [cytosol] + Cadmium [cytosol] + H2O [cytosol] => ADP [cytosol] + Cadmium [periplasm] + H+ [cytosol] + phosphate [cytosol] | several | - | - | -
CD2tex: Cadmium diffusion extracellular to periplasm | Cadmium [extracellular space] <=> Cadmium [periplasm] | several | - | - | -
CD6168_GLCtex: CD6168 Glucuronide diffusion extracellular to periplasm | CD6168 Glucuronide [extracellular space] <=> CD6168 Glucuronide [periplasm] | several | - | - | -
CD6168_GLCt2pp: Glucuronate transport in via proton symport CD6168 Glucuronide, periplasmatic | CD6168 Glucuronide [periplasm] + H+ [periplasm] => CD6168 Glucuronide [cytosol] + H+ [cytosol] | several | - | - | -
CD6168tepp: beta-glucuronidase reaction product export CD6168, periplasmatic | CD6168 [cytosol] => CD6168 [periplasm] | several | - | - | -
CD6168tex: CD6168 diffusion extracellular to periplasm | CD6168 [extracellular space] <=> CD6168 [periplasm] | several | - | - | -
CELLBtex: cellobiose diffusion extracellular to periplasm | cellobiose [extracellular space] <=> cellobiose [periplasm] | several | - | - | -
CELBptspp: cellobiose transport via PEPPyr PTS, periplasmatic | cellobiose [periplasm] + Phosphoenolpyruvate [cytosol] => 6-Phospho-beta-D-glucosyl-(1,4)-D-glucose [cytosol] + Pyruvate [cytosol] | several | - | - | -
CGLYtex: L-cysteinylglycine diffusion extracellular to periplasm | L-cysteinylglycine [extracellular space] <=> L-cysteinylglycine [periplasm] | several | - | - | -
CGLYabcpp: L-cysteinylglycine transport via ABC system, periplasmatic | ATP [cytosol] + L-cysteinylglycine [periplasm] + H2O [cytosol] => ADP [cytosol] + L-cysteinylglycine [cytosol] + H+ [cytosol] + phosphate [cytosol] | several | - | - | -
CHLPHNCL_GLCtex: Chloramphenicol 3-Glucuronide diffusion extracellular to periplasm | Chloramphenicol 3-Glucuronide [extracellular space] <=> Chloramphenicol 3-Glucuronide [periplasm] | several | - | - | -
CHLPHNCL_GLCt2pp: Glucuronate transport in via proton symport Chloramphenicol 3-Glucuronide, periplasmatic | Chloramphenicol 3-Glucuronide [periplasm] + H+ [periplasm] => Chloramphenicol 3-Glucuronide [cytosol] + H+ [cytosol] | several | - | - | -
CHLPHNCLtepp: beta-glucuronidase reaction product export Chloramphenicol, periplasmatic | Chloramphenicol [cytosol] => Chloramphenicol [periplasm] | several | - | - | -
CHLPHNCLtex: Chloramphenicol diffusion extracellular to periplasm | Chloramphenicol [extracellular space] <=> Chloramphenicol [periplasm] | several | - | - | -
CHOLATEtex: Cholate diffusion extracellular to periplasm | Cholate [extracellular space] <=> Cholate [periplasm] | several | - | - | -
BIACt1pp: Bile acid transport, cholate, periplasmatic | Cholate [periplasm] + H+ [periplasm] <=> Cholate [cytosol] + H+ [cytosol] | several | - | - | -
CHOLtex: Choline diffusion extracellular to periplasm | Choline [extracellular space] <=> Choline [periplasm] | several | - | - | -
CHLt2rpp: choline transport via proton symport, reversible, periplasmatic | Choline [periplasm] + H+ [periplasm] <=> Choline [cytosol] + H+ [cytosol] | several | - | - | -
CITtex: Citrate diffusion extracellular to periplasm | Citrate [extracellular space] <=> Citrate [periplasm] | several | - | - | -
CITt7pp: Citrate transport via succinate antiport, periplasmatic | Citrate [periplasm] + Succinate [cytosol] <=> Citrate [cytosol] + Succinate [periplasm] | several | - | - | -
SUCCt2_2pp: succinate transport via proton symport (2 H), periplasmatic | 2 H+ [periplasm] + Succinate [periplasm] => 2 H+ [cytosol] + Succinate [cytosol] | several | - | - | -
SUCCtpp: Succinate transport via diffusion, periplasmatic | Succinate [cytosol] <=> Succinate [periplasm] | several | - | - | -
SUCCt2_3pp: Succintate transport via proton symport (3 H), periplasmatic | 3 H+ [periplasm] + Succinate [periplasm] => 3 H+ [cytosol] + Succinate [cytosol] | several | - | - | -
SUCCtex: Succinate diffusion extracellular to periplasm | Succinate [extracellular space] <=> Succinate [periplasm] | several | - | - | -
CLCXB_C_GLCtex: Carboxycelecoxib Glucuronide diffusion extracellular to periplasm | Carboxycelecoxib Glucuronide [extracellular space] <=> Carboxycelecoxib Glucuronide [periplasm] | several | - | - | -
CLCXB_C_GLCt2pp: Glucuronate transport in via proton symport Carboxycelecoxib Glucuronide, periplasmatic | Carboxycelecoxib Glucuronide [periplasm] + H+ [periplasm] => Carboxycelecoxib Glucuronide [cytosol] + H+ [cytosol] | several | - | - | -
CLCXB_Ctepp: beta-glucuronidase reaction product export Carboxycelecoxib, periplasmatic | Carboxycelecoxib [cytosol] => Carboxycelecoxib [periplasm] | several | - | - | -
CLCXB_Ctex: Carboxycelecoxib diffusion extracellular to periplasm | Carboxycelecoxib [extracellular space] <=> Carboxycelecoxib [periplasm] | several | - | - | -
CLCXB_GLCtex: Celecoxib Glucuronide diffusion extracellular to periplasm | Celecoxib Glucuronide [extracellular space] <=> Celecoxib Glucuronide [periplasm] | several | - | - | -
CLCXB_GLCt2pp: Glucuronate transport in via proton symport Celecoxib Glucuronide, periplasmatic | Celecoxib Glucuronide [periplasm] + H+ [periplasm] => Celecoxib Glucuronide [cytosol] + H+ [cytosol] | several | - | - | -
CLCXBtepp: beta-glucuronidase reaction product export Celecoxib, periplasmatic | Celecoxib [cytosol] => Celecoxib [periplasm] | several | - | - | -
CLCXBtex: Celecoxib diffusion extracellular to periplasm | Celecoxib [extracellular space] <=> Celecoxib [periplasm] | several | - | - | -
CLOBI_Ctepp: beta-glucuronidase reaction product export Clopidogrel Carboxylic Acid, periplasmatic | Clopidogrel Carboxylic Acid [cytosol] => Clopidogrel Carboxylic Acid [periplasm] | several | - | - | -
CLOBI_Ctex: Clopidogrel Carboxylic Acid diffusion extracellular to periplasm | Clopidogrel Carboxylic Acid [extracellular space] <=> Clopidogrel Carboxylic Acid [periplasm] | several | - | - | -
CLOBI_GLCtex: Clopidogrel Acyl-Beta-D-Glucuronide diffusion extracellular to periplasm | Clopidogrel Acyl-Beta-D-Glucuronide [extracellular space] <=> Clopidogrel Acyl-Beta-D-Glucuronide [periplasm] | several | - | - | -
CLOBI_GLCt2pp: Glucuronate transport in via proton symport Clopidogrel Acyl-Beta-D-Glucuronide, periplasmatic | Clopidogrel Acyl-Beta-D-Glucuronide [periplasm] + H+ [periplasm] => Clopidogrel Acyl-Beta-D-Glucuronide [cytosol] + H+ [cytosol] | several | - | - | -
CLtex: Chloride diffusion extracellular to periplasm | Chloride [extracellular space] <=> Chloride [periplasm] | several | - | - | -
r2137pp: Major Facilitator(MFS) TCDB:2.A.1.14.6, periplasmatic | Chloride [periplasm] <=> Chloride [cytosol] | several | - | - | -
CO2tex: carbon dioxide diffusion extracellular to periplasm | CO2 [extracellular space] <=> CO2 [periplasm] | several | - | - | -
CO2tpp: CO2 Transporter via Diffusion, periplasmatic | CO2 [periplasm] <=> CO2 [cytosol] | several | - | - | -
COBALT2tex: Co2+ diffusion extracellular to periplasm | Co2+ [extracellular space] <=> Co2+ [periplasm] | several | - | - | -
COBALTt5pp: cobalt transport in/out via permease (no H+), periplasmatic | Co2+ [cytosol] <=> Co2+ [periplasm] | several | - | - | -
CRNtex: L-Carnitine diffusion extracellular to periplasm | L-Carnitine [extracellular space] <=> L-Carnitine [periplasm] | several | - | - | -
CRNt7pp: Carnitine/butyrobetaine antiporter, periplasmatic | L-Carnitine [periplasm] + gamma-butyrobetaine [cytosol] <=> L-Carnitine [cytosol] + gamma-butyrobetaine [periplasm] | several | - | - | -
GBBTNtex: gamma-butyrobetaine diffusion extracellular to periplasm | gamma-butyrobetaine [extracellular space] <=> gamma-butyrobetaine [periplasm] | several | - | - | -
CRVSM1tepp: beta-glucuronidase reaction product export cerivastatin-M1, periplasmatic | cerivastatin-M1 [cytosol] => cerivastatin-M1 [periplasm] | several | - | - | -
CRVSM1tex: cerivastatin-M1 diffusion extracellular to periplasm | cerivastatin-M1 [extracellular space] <=> cerivastatin-M1 [periplasm] | several | - | - | -
CRVSM23tepp: beta-glucuronidase reaction product export cerivastatin-M23, periplasmatic | cerivastatin-M23 [cytosol] => cerivastatin-M23 [periplasm] | several | - | - | -
CRVSM23tex: cerivastatin-M23 diffusion extracellular to periplasm | cerivastatin-M23 [extracellular space] <=> cerivastatin-M23 [periplasm] | several | - | - | -